1496.17442.PATRIC.KEGGprot.bhi (csbl/cdifficile_diet_interactions): Lipoic acid metabolism
Organism: an organism or community that the file does not name
3 reactions and 4 genes.
The model file names no subsystems; reactions are grouped by the subsystem or pathway that their identifiers have in BiGG, VMH, KEGG or MetaCyc, so a group may be only a fragment of its pathway.
Identifiers like bdo:EL88_08185 are KEGG genes, often of other species, which seem to stand in for this genome's matching genes.

- Apoprotein + Octanoyl-ACP ⇌ Protein N6-(octanoyl)lysine + ACP + H+ in the cytosol. octanoyl-[acp]:protein N6-octanoyltransferase (EC 2.3.1.181), encoded by bdo:EL88_08185.
- ATP + (R)-Lipoic acid → PPi + Lipoyl-AMP in the cytosol. ATP:lipoate adenylyltransferase (EC 2.7.7.63), encoded by cdf:CD630_00460 or cdf:CD630_16540 or cdf:CD630_07330.
- Lipoyl-AMP + Apoprotein ⇌ Protein N6-(lipoyl)lysine + AMP + 2 H+ in the cytosol. rxn07585 (EC 2.7.7.63), encoded by cdf:CD630_00460 or cdf:CD630_16540 or cdf:CD630_07330.